AGORA2 Staphylococcus aureus subsp aureus CIG1605: Galactose metabolism
Organism: Staphylococcus aureus subsp aureus CIG1605
9 reactions and 6 genes.

reaction | equation | compartment | EC | gene rule | PMID
6PGALSZ: 6-phospho-beta-galactosidase | H2O + Lactose 6-phosphate <=> 6-Phospho-D-galactose + D-glucose | cytosol | 3.2.1.85 | - | -
6PGALSZ2i: 6-phospho-beta-galactosidase | H2O + Lactose 6-phosphate <=> 6-Phospho-D-galactose + beta D-glucose | cytosol | 3.2.1.85 | DH35_RS04670 | -
GAL6PI: galactose-6-phosphate isomerase | 6-Phospho-D-galactose <=> D-Tagatose 6-phosphate | cytosol | 5.3.1.26 | - | -
GLTPD: Galactitol-1-phosphate dehydrogenase | Galactitol 1-phosphate + NAD+ <=> H+ + NADH + D-Tagatose 6-phosphate | cytosol | 1.1.1.251 | DH35_RS08255 | -
GALK: Galactokinase | ATP + D-Galactose => ADP + D-galactopyranose 1-phosphate + H+ | cytosol | 2.7.1.6 | - | -
UGLT: UDPglucose-Hexose-1-Phosphate Uridylyltransferase | D-galactopyranose 1-phosphate + UDPglucose <=> D-Glucose 1-phosphate + UDP-D-galactose(2-) | cytosol | 2.7.7.12 | - | -
GALU: UTP-Glucose-1-Phosphate Uridylyltransferase | D-Glucose 1-phosphate + H+ + UTP <=> Diphosphate + UDPglucose | cytosol | 2.7.7.9 | DH35_RS06105 | -
UDPG4E: UDPglucose 4-Epimerase | UDPglucose <=> UDP-D-galactose(2-) | cytosol | 5.1.3.2 | DH35_RS07715 or DH35_RS07885 | -
TGBPA: Tagatose-bisphosphate aldolase | D-Tagatose 1,6-biphosphate <=> Dihydroxyacetone phosphate + Glyceraldehyde 3-phosphate | cytosol | 4.1.2.40 | DH35_RS04685 | -